Exchange and demand reactions in Limosilactobacillus reuteri
Subsystem of Lactobacillus reuteri strain 482_46 (Tjmoutinho/Lactobacillus), a genome-scale metabolic model of Limosilactobacillus reuteri. It holds 85 reactions.

Boundary reactions, extracellular, both ways: Urea; H+; L-methionine R-oxide; Pb; Glycine; Salicin; Cd2+; GLUM; D-Fructose; H2O; L-Glutamate; Na+; Cu2+; Glycerol-3-phosphate; L-Arabinose; D-Mannitol; GLCN; NH3; L-Arginine; Ornithine; Fe2+; Maltose; Glycerol; Phosphate; L-Methionine; Zn2+; D-Glucose; Sucrose; Dulcose; D-Serine; GABA; L-Serine; Xylose; D-Methionine; N-Acetyl-D-glucosamine; Ursin; XAN; Allantoin; Riboflavin; Sorbitol; D-Alanine; Galactose; Cytosine; Mg; L-Malate; D-Mannose; Thiamin; L-Lysine; fe3; Mn2+; Co2+; L-Methionine S-oxide; Cl-; 2-Oxoglutarate; Hg2+; TRHL; HYXN; BIOT; O2; Uracil; L-Glutamine; K+; CELB; CO2; Sulfate; L-Phenylalanine; NADP; Heme; Spermidine; ocdca; 4-Hydroxybenzoate; L-Isoleucine; Ca2+; L-Valine; S-Ribosylhomocysteine; Ala-Leu; Folate; L-Leucine; CoA; Menaquinone 7; Guanosine; L-Tryptophan; L-Tyrosine; L-Histidine.
Boundary reactions, cytosol, both ways: Biomass.